One subsystem of AGORA2 Escherichia coli DEC2E, a genome-scale metabolic model of Escherichia coli DEC2E, version 2.01: 8 reactions and 19 genes.

reaction | equation | compartment | EC | gene rule | PMID
Aminobutyraldehyde Dehydrogenase | 4-Aminobutanal + Water + Nicotinamide adenine dinucleotide => 4-Aminobutanoate + 2 proton + Nicotinamide adenine dinucleotide - reduced | cytosol | 1.2.1.-, 1.2.1.19, 1.2.1.3 | (WP_001075697.1 or WP_001065564.1 or WP_000115968.1 or WP_000153502.1 or WP_001339902.1) or BD19_RS16490 or (WP_001289165.1 or WP_000799949.1 or BD19_RS05785) or BD19_RS16650 | -
4-Aminobutyraldehyde:nad[c]+ oxidoreductase | 4-Aminobutanal + Water + Nicotinamide adenine dinucleotide phosphate <=> 4-Aminobutanoate + 2 proton + Nicotinamide adenine dinucleotide phosphate - reduced | cytosol | 1.2.1.3 | WP_001339902.1 or WP_000115968.1 or WP_000153502.1 or WP_001065564.1 or WP_001075697.1 | -
Aspartate 1-Decarboxylase | L-aspartate + proton => beta-alanine + Carbon dioxide | cytosol | 4.1.1.11, 4.1.1.15 | 868142.3.178.peg | -
beta-Alanyl-N(pai)-methyl-L-histidine hydrolase | Anserine + Water <=> 3-Methylhistidine + beta-alanine | cytosol | - | WP_000444545.1 | -
N-(D-1-carboxyethyl)-beta-alanine:NAD+ oxidoreductase(beta-alanine-forming) | beta-Alanopine + Water + Nicotinamide adenine dinucleotide <=> beta-alanine + proton + Nicotinamide adenine dinucleotide - reduced + Pyruvate | cytosol | - | BD19_RS23340 or WP_000624375.1 | -
N-Acetyl-beta-alanine amidohydrolase | Water + N-Acetyl-beta-alanine <=> Acetate + beta-alanine | cytosol | - | WP_000271154.1 or WP_001339975.1 or BD19_RS20640 | -
beta-Alanyl-CoA cmmonia-lyase | beta-Alanyl-CoA <=> proton + Ammonium + acryloyl-CoA(4-) | cytosol | - | WP_001230086.1 or BD19_RS02730 | -
Beta-Aminopropion Aldehyde:NAD+ Oxidoreductase | beta-Aminopropion aldehyde + Water + Nicotinamide adenine dinucleotide => beta-alanine + 2 proton + Nicotinamide adenine dinucleotide - reduced | cytosol | - | (WP_001065564.1 or WP_001075697.1 or WP_001339902.1 or WP_000115968.1 or WP_000153502.1) or BD19_RS16650 | -

Genes: WP_001075697.1, WP_001065564.1, WP_000115968.1, WP_000153502.1, WP_001339902.1, BD19_RS16490, WP_001289165.1, WP_000799949.1, BD19_RS05785, BD19_RS16650, 868142.3.178.peg, WP_001230086.1, BD19_RS02730, WP_000444545.1, BD19_RS23340, WP_000624375.1, WP_000271154.1, WP_001339975.1, BD19_RS20640

Subsystem: Beta-alanine metabolism